Phenylalanine, tyrosine and tryptophan biosynthesis - Shewanella sp. MR-7
KEGG pathway shm00400
Organism: Shewanella sp. MR-7 (Prokaryotes > Bacteria > other Gammaproteobacteria > Shewanella)
The steps and any description are KEGG's general ones. This genome's genes are matched to them by orthology.
Only part of this genome's gene assignments is listed here.
Class: Metabolism > Amino acid metabolism

[Shikimate pathway, phosphoenolpyruvate + erythrose-4P => chorismate (module M00022, complete in this genome)]
Step 1: Phosphoenolpyruvate + D-Erythrose 4-phosphate => 2-Dehydro-3-deoxy-D-arabino-heptonate 7-phosphate. Phosphoenolpyruvate + D-Erythrose 4-phosphate + H2O <=> 2-Dehydro-3-deoxy-D-arabino-heptonate 7-phosphate + Orthophosphate (R01826, EC 2.5.1.54). Catalysed by 3-deoxy-7-phosphoheptulonate synthase: Shewmr7_0595, Shewmr7_1665, Shewmr7_2916.
Step 2: 2-Dehydro-3-deoxy-D-arabino-heptonate 7-phosphate => 3-Dehydroquinate. 2-Dehydro-3-deoxy-D-arabino-heptonate 7-phosphate <=> 3-Dehydroquinate + Orthophosphate (R03083, EC 4.2.3.4). Catalysed by 3-dehydroquinate synthase: Shewmr7_0248.
Step 3: 3-Dehydroquinate <=> 3-Dehydroshikimate. 3-Dehydroquinate <=> 3-Dehydroshikimate + H2O (R03084, EC 4.2.1.10). Catalysed by 3-dehydroquinate dehydratase II: Shewmr7_3520.
Step 4: 3-Dehydroshikimate <=> Shikimate. Shikimate + NADP+ <=> 3-Dehydroshikimate + NADPH + H+ (R02413, EC 1.1.1.25). Catalysed by shikimate dehydrogenase: Shewmr7_0035.
Step 5: Shikimate => Shikimate 3-phosphate. ATP + Shikimate <=> ADP + Shikimate 3-phosphate (R02412, EC 2.7.1.71). Catalysed by shikimate kinase: Shewmr7_0247.
Step 6: Shikimate 3-phosphate <=> 5-O-(1-Carboxyvinyl)-3-phosphoshikimate. Phosphoenolpyruvate + Shikimate 3-phosphate <=> Orthophosphate + 5-O-(1-Carboxyvinyl)-3-phosphoshikimate (R03460, EC 2.5.1.19). Catalysed by 3-phosphoshikimate 1-carboxyvinyltransferase: Shewmr7_2056.
Step 7: 5-O-(1-Carboxyvinyl)-3-phosphoshikimate => Chorismate. 5-O-(1-Carboxyvinyl)-3-phosphoshikimate <=> Chorismate + Orthophosphate (R01714, EC 4.2.3.5). Catalysed by chorismate synthase: Shewmr7_1481.

[Tryptophan biosynthesis, chorismate => tryptophan (module M00023, complete in this genome)]
Step 1: Chorismate => Anthranilate. Chorismate + Ammonia <=> Anthranilate + Pyruvate + H2O (R00985, EC 4.1.3.27). Catalysed by anthranilate synthase component I: Shewmr7_1528; anthranilate synthase component II: Shewmr7_1527. Alternatively: Chorismate + L-Glutamine <=> Anthranilate + Pyruvate + L-Glutamate (R00986, EC 4.1.3.27). Catalysed by anthranilate synthase component I: Shewmr7_1528; anthranilate synthase component II: Shewmr7_1527.
Step 2: Anthranilate <=> N-(5-Phospho-D-ribosyl)anthranilate. N-(5-Phospho-D-ribosyl)anthranilate + Diphosphate <=> Anthranilate + 5-Phospho-alpha-D-ribose 1-diphosphate (R01073, EC 2.4.2.18). Catalysed by anthranilate phosphoribosyltransferase: Shewmr7_1526.
Step 3: N-(5-Phospho-D-ribosyl)anthranilate <=> 1-(2-Carboxyphenylamino)-1-deoxy-D-ribulose 5-phosphate (R03509, EC 5.3.1.24). Catalysed by indole-3-glycerol phosphate synthase / phosphoribosylanthranilate isomerase: Shewmr7_1525.
Step 4: 1-(2-Carboxyphenylamino)-1-deoxy-D-ribulose 5-phosphate <=> Indoleglycerol phosphate. 1-(2-Carboxyphenylamino)-1-deoxy-D-ribulose 5-phosphate <=> Indoleglycerol phosphate + CO2 + H2O (R03508, EC 4.1.1.48). Catalysed by indole-3-glycerol phosphate synthase / phosphoribosylanthranilate isomerase: Shewmr7_1525.
Step 5: Indoleglycerol phosphate <=> L-Tryptophan. L-Serine + Indoleglycerol phosphate <=> L-Tryptophan + D-Glyceraldehyde 3-phosphate + H2O (R02722, EC 4.2.1.20). Catalysed by tryptophan synthase alpha chain: Shewmr7_1523; tryptophan synthase beta chain: Shewmr7_1524.

[Phenylalanine biosynthesis, chorismate => phenylpyruvate => phenylalanine (module M00024, complete in this genome)]
Step 1: Chorismate <=> Prephenate (R01715, EC 5.4.99.5). Catalysed by chorismate mutase / prephenate dehydratase: Shewmr7_2910; chorismate mutase / prephenate dehydrogenase: Shewmr7_2915.
Step 2: Prephenate => Phenylpyruvate. Prephenate <=> Phenylpyruvate + H2O + CO2 (R01373, EC 4.2.1.51). Catalysed by chorismate mutase / prephenate dehydratase: Shewmr7_2910.
Step 3: Phenylpyruvate <=> L-Phenylalanine. L-Phenylalanine + 2-Oxoglutarate <=> Phenylpyruvate + L-Glutamate (R00694, EC 2.6.1.1, 2.6.1.57, 2.6.1.9). Catalysed by aspartate aminotransferase: Shewmr7_2057; histidinol-phosphate aminotransferase: Shewmr7_2179; aromatic-amino-acid transaminase: Shewmr7_1955.

[Tyrosine biosynthesis, chorismate => HPP => tyrosine (module M00025, complete in this genome)]
Step 1: Chorismate <=> Prephenate. Reaction R01715 (Shewmr7_2910, Shewmr7_2915), as in step 1 of module M00024.
Step 2: Prephenate <=> 3-(4-Hydroxyphenyl)pyruvate. Prephenate + NAD+ <=> 3-(4-Hydroxyphenyl)pyruvate + CO2 + NADH + H+ (R01728, EC 1.3.1.12). Catalysed by chorismate mutase / prephenate dehydrogenase: Shewmr7_2915.
Step 3: 3-(4-Hydroxyphenyl)pyruvate <=> L-Tyrosine. L-Tyrosine + 2-Oxoglutarate <=> 3-(4-Hydroxyphenyl)pyruvate + L-Glutamate (R00734, EC 2.6.1.1, 2.6.1.57, 2.6.1.9). Catalysed by aspartate aminotransferase: Shewmr7_2057; histidinol-phosphate aminotransferase: Shewmr7_2179; aromatic-amino-acid transaminase: Shewmr7_1955.

[Further reactions]
- Prephenate => L-Arogenate. Oxaloacetate + L-Arogenate <=> L-Aspartate + Prephenate (R01731, EC 2.6.1.57). Catalysed by aromatic-amino-acid transaminase: Shewmr7_1955.
- L-Arogenate => L-Phenylalanine. L-Arogenate <=> L-Phenylalanine + H2O + CO2 (R00691, EC 4.2.1.51). Catalysed by chorismate mutase / prephenate dehydratase: Shewmr7_2910.
- Indoleglycerol phosphate <=> Indole. Indoleglycerol phosphate <=> Indole + D-Glyceraldehyde 3-phosphate (R02340, EC 4.2.1.20). Catalysed by tryptophan synthase alpha chain: Shewmr7_1523; tryptophan synthase beta chain: Shewmr7_1524.
- Indole => L-Tryptophan. L-Serine + Indole <=> L-Tryptophan + H2O (R00674, EC 4.2.1.20). Catalysed by tryptophan synthase alpha chain: Shewmr7_1523; tryptophan synthase beta chain: Shewmr7_1524.
- L-Phenylalanine => L-Tyrosine. Tetrahydrobiopterin + L-Phenylalanine + Oxygen <=> Dihydrobiopterin + L-Tyrosine + H2O (R01795, EC 1.14.16.1). Catalysed by phenylalanine-4-hydroxylase: Shewmr7_2674.

[Modules complete in this genome]
- Shikimate pathway, phosphoenolpyruvate + erythrose-4P => chorismate (M00022)
- Tryptophan biosynthesis, chorismate => tryptophan (M00023)
- Phenylalanine biosynthesis, chorismate => phenylpyruvate => phenylalanine (M00024)
- Tyrosine biosynthesis, chorismate => HPP => tyrosine (M00025)
